One subsystem of Lactobacillus fermentum strain MTCC 25067 (Tjmoutinho/Lactobacillus), a genome-scale metabolic model of Limosilactobacillus fermentum: 7 reactions and 5 genes.
The model file names no subsystems; reactions are grouped by the subsystem or pathway that their identifiers have in BiGG, VMH, KEGG or MetaCyc, so a group may be only a fragment of its pathway.

- H2O + NAD + D-Erythrose4-phosphate => NADH + 2 H+ + 4-Phosphoerythronate in the cytosol. D-erythrose 4-phosphate:NAD+ oxidoreductase (EC 1.2.1.72), encoded by 1613_._155_._peg_._409.
- ATP + Pyridoxal <=> ADP + Pyridoxal phosphate + H+ in the cytosol. ATP:pyridoxal 5'-phosphotransferase (EC 2.7.1.35), encoded by 1613_._155_._peg_._985 or 1613_._155_._peg_._1221.
- H2O + 4-(Phosphonooxy)-threonine => Phosphate + 4-Hydroxy-L-threonine in the cytosol. O-Phospho-4-hydroxy-L-threonine phospho-lyase (adding water) (EC 4.2.3.1), encoded by 1613_._155_._peg_._1219.
- ATP + Pyridoxol <=> ADP + H+ + Pyridoxine phosphate in the cytosol. ATP:pyridoxine 5'-phosphotransferase (EC 2.7.1.-, 2.7.1.35), encoded by 1613_._155_._peg_._985 or 1613_._155_._peg_._1221.
- ATP + PM <=> ADP + H+ + Pyridoxamine phosphate in the cytosol. ATP:pyridoxal 5'-phosphotransferase (EC 2.7.1.35), encoded by 1613_._155_._peg_._985 or 1613_._155_._peg_._1221.
- 2-Oxoglutarate + 4-(Phosphonooxy)-threonine <=> L-Glutamate + 2-Oxo-3-hydroxy-4-phosphobutanoate in the cytosol. O-Phospho-4-hydroxy-L-threonine:2-oxoglutarate aminotransferase (EC 2.6.1.52), encoded by 1613_._155_._peg_._799.
- L-Glutamine + Glyceraldehyde3-phosphate + D-Ribulose5-phosphate => 3 H2O + Phosphate + Pyridoxal phosphate + L-Glutamate + H+ in the cytosol. Pyridoxal 5-phosphate synthase, no gene assigned.

Subsystem: Vitamin B6 metabolism